Methanothermobacter_A_sp_ (MetabioinfomicsLab/Sanguineti_2025_code): map00260
Organism: an organism or community that the file does not name
21 reactions and 11 genes.

1. Glycolate:NAD+ oxidoreductase, EC 1.1.1.29
   NAD + Glycolate => H+ + Glyoxalate + NADH  (cytosol)
   Genes: mca_mca_bin_63425_contig_126524_1012_122

2. L-Alanine:glyoxylate aminotransferase, EC 2.6.1.44
   Glyoxalate + L-Alanine => Pyruvate + Glycine  (cytosol)
   Genes: mca_mca_bin_63425_contig_181149_1200_67

3. L-Serine:pyruvate aminotransferase, EC 2.6.1.51
   Pyruvate + L-Serine <=> L-Alanine + Hydroxypyruvate  (cytosol)
   Genes: mca_mca_bin_63425_contig_181149_1188_82

4. D-Glycerate:NAD+ 2-oxidoreductase, EC 1.1.1.29
   NAD + Glycerate <=> H+ + NADH + Hydroxypyruvate  (cytosol)
   Genes: mca_mca_bin_63425_contig_126524_1012_122

5. D-Glycerate:NADP+ 2-oxidoreductase, EC 1.1.1.81
   NADP + Glycerate <=> H+ + NADPH + Hydroxypyruvate  (cytosol)
   Genes: mca_mca_bin_63425_contig_126524_1012_122

6. 5,10-Methylenetetrahydrofolate:glycine hydroxymethyltransferase, EC 2.1.2.1
   H2O + Glycine + 5-10-Methylenetetrahydrofolate <=> L-Serine + Tetrahydrofolate  (cytosol)
   Genes: mca_mca_bin_63425_contig_85926_1949_810

7. L-serine hydro-lyase (adding indole; L-tryptophan-forming), EC 4.2.1.20
   L-Serine + indol => H2O + L-Tryptophan  (cytosol)
   Genes: mca_mca_bin_63425_contig_21756_1_939 or mca_mca_bin_63425_contig_72560_815_1729

8. L-serine hydro-lyase [adding 1-C-(indol-3-yl)glycerol 3-phosphate; L-tryptophan and glyceraldehyde-3-phosphate-forming], EC 4.2.1.20
   L-Serine + Indoleglycerol phosphate => H2O + L-Tryptophan + Glyceraldehyde3-phosphate  (cytosol)
   Genes: mca_mca_bin_63425_contig_21756_1_939 or mca_mca_bin_63425_contig_72560_815_1729

9. (1S,2R)-1-C-(indol-3-yl)glycerol 3-phosphate D-glyceraldehyde-3-phosphate-lyase, EC 4.2.1.20
   Indoleglycerol phosphate <=> indol + Glyceraldehyde3-phosphate  (cytosol)
   Genes: mca_mca_bin_63425_contig_21756_1_939 or mca_mca_bin_63425_contig_72560_815_1729

10. 5,10-methylenetetrahydromethanopterin:glycine hydroxymethyltransferase, EC 2.1.2.1
   L-Serine + H4MPT => H2O + Glycine + 5,10-Methylenetetrahydromethanopterin  (cytosol)
   Genes: mca_mca_bin_63425_contig_85926_1949_810 Closed in the default model.

11. glycine synthase, EC 2.1.2.10
   NAD + Glycine + Tetrahydrofolate => CO2 + NADH + NH3 + 5-10-Methylenetetrahydrofolate  (cytosol)
   Genes: mca_mca_bin_63425_contig_85926_1991_780

12. S-aminomethyldihydrolipoylprotein:(6S)-tetrahydrofolate aminomethyltransferase (ammonia-forming), EC 2.1.2.10
   Tetrahydrofolate + S-Aminomethyldihydrolipoylprotein => NH3 + 5-10-Methylenetetrahydrofolate + Dihydrolipolprotein  (cytosol)
   Genes: mca_mca_bin_63425_contig_85926_1991_780

13. O-phospho-L-homoserine phosphate-lyase (adding water;L-threonine-forming), EC 4.2.3.1
   H2O + O-Phospho-L-homoserine <=> Phosphate + L-Threonine  (cytosol)
   Genes: mca_mca_bin_63425_contig_171203_2258_3289

14. 2-Phospho-D-glycerate 2,3-phosphomutase, EC 5.4.2.1, 2.7.5.3
   2-Phospho-D-glycerate <=> 3-Phosphoglycerate  (cytosol)
   Genes: mca_mca_bin_63425_contig_153007_8527_7352

15. L-Aspartate-4-semialdehyde:NADP+ oxidoreductase (phosphorylating), EC 1.2.1.11
   Phosphate + NADP + L-Aspartate4-semialdehyde <=> H+ + NADPH + 4-Phospho-L-aspartate  (cytosol)
   Genes: mca_mca_bin_63425_contig_75396_1853_3250

16. S-Aminomethyldihydrolipoylprotein:(6S)-tetrahydrofolate aminomethyltransferase (ammonia-forming), EC 2.1.2.10
   H2O + 5-10-Methenyltetrahydrofolate <=> H+ + 5-Formyltetrahydrofolate  (cytosol)
   Genes: mca_mca_bin_63425_contig_85926_1991_780

17. p-cumic alcohol:NAD+ oxidoreductase, EC 1.2.1.8
   H2O + NAD + Betaine aldehyde => 2 H+ + NADH + BET  (cytosol)
   Genes: mca_mca_bin_63425_contig_75396_1847_3241

18. p-Cumic alcohol:NADP+ oxidoreductase, EC 1.2.1.8
   H2O + NADP + Betaine aldehyde <=> 2 H+ + NADPH + BET  (cytosol)
   Genes: mca_mca_bin_63425_contig_75396_1847_3241

19. 3-Phosphoserine:2-oxoglutarate aminotransferase, EC 2.6.1.52
   2-Oxoglutarate + phosphoserine <=> L-Glutamate + 3-Phosphonooxypyruvate  (cytosol)
   Genes: mca_mca_bin_63425_contig_181149_1188_82

20. O-Phospho-4-hydroxy-L-threonine:2-oxoglutarate aminotransferase, EC 2.6.1.52
   2-Oxoglutarate + 4-(Phosphonooxy)-threonine <=> L-Glutamate + 2-Oxo-3-hydroxy-4-phosphobutanoate  (cytosol)
   Genes: mca_mca_bin_63425_contig_181149_1188_82

21. O-Phospho-4-hydroxy-L-threonine phospho-lyase (adding water), EC 4.2.3.1
   H2O + 4-(Phosphonooxy)-threonine <=> Phosphate + 4-Hydroxy-L-threonine  (cytosol)
   Genes: mca_mca_bin_63425_contig_171203_2258_3289